One subsystem of Path2Models BMID000000142403, a genome-scale metabolic model of Mycoplasma putrefaciens Mput9231: 24 reactions and 24 genes.
The model assigns no subsystems; reactions are grouped by the KEGG pathway of their KEGG reaction, so a group may be only a fragment of its pathway. Arrows are two-way because the pipeline did not curate directions.

1. 10-Formyltetrahydrofolate:L-methionyl-tRNA N-formyltransferase, EC 2.1.2.9
   (6S)-5,6,7,8-tetrahydrofolate + N-formylmethionyl-tRNA(fMet) <=> 10-formyltetrahydrofolate(2-) + Met-tRNA(Met)  (intracellular)
   Genes: MPUT9231_4360

2. L-Methionine:tRNAMet ligase (AMP-forming), EC 6.1.1.10
   H(+) + diphosphate(3-) + AMP + Met-tRNA(Met) <=> ATP + L-methionine zwitterion + tRNA(Met)  (intracellular)
   Genes: MPUT9231_7020

3. L-Cysteine:tRNA(Cys) ligase (AMP-forming), EC 6.1.1.16
   H(+) + ATP + L-cysteine zwitterion + tRNA(Cys) <=> diphosphate(3-) + AMP + L-cysteinyl-tRNA(Cys)  (intracellular)
   Genes: MPUT9231_6870

4. L-Isoleucine:tRNA(Ile) ligase (AMP-forming), EC 6.1.1.5
   H(+) + diphosphate(3-) + AMP + L-isoleucyl-tRNA(Ile) <=> L-isoleucine zwitterion + ATP + tRNA(Ile)  (intracellular)
   Genes: MPUT9231_3630

5. L-Asparagine:tRNA(Asn) ligase (AMP-forming), EC 6.1.1.22
   H(+) + diphosphate(3-) + AMP + Asn-tRNA(Asn) <=> L-asparagine zwitterion + ATP + tRNA(Asn)  (intracellular)
   Genes: MPUT9231_0890

6. L-Histidine:tRNA(His) ligase (AMP-forming), EC 6.1.1.21
   H(+) + diphosphate(3-) + AMP + L-histidyl-tRNA(His) <=> L-histidine zwitterion + ATP + tRNA(His)  (intracellular)
   Genes: MPUT9231_2810

7. L-Phenylalanine:tRNA(Ala) ligase (AMP-forming), EC 6.1.1.20
   H(+) + diphosphate(3-) + AMP + L-phenylalanyl-tRNA(Phe) <=> ATP + tRNA(Phe) + L-phenylalanine  (intracellular)
   Genes: MPUT9231_4670 or MPUT9231_4680

8. L-Arginine:tRNA(Arg) ligase (AMP-forming), EC 6.1.1.19
   2 H(+) + diphosphate(3-) + AMP + Arg-tRNA(Arg) <=> ATP + L-argininium(1+) + tRNA(Arg)  (intracellular)
   Genes: MPUT9231_4530

9. glycine:tRNA(Gly) ligase (AMP-forming), EC 6.1.1.14
   H(+) + diphosphate(3-) + AMP + glycyl-tRNA(Gly) <=> glycine + ATP + tRNA(Gly)  (intracellular)
   Genes: MPUT9231_4230

10. L-Aspartate:tRNA(Asp) ligase (AMP-forming), EC 6.1.1.12, 6.1.1.23
   ATP + L-aspartate(1-) + tRNA(Asp) <=> diphosphate(3-) + AMP + L-aspartyl-tRNA(Asn)  (intracellular)
   Genes: MPUT9231_2800

11. Asp-tRNA(Asn):L-glutamine amido-ligase (ADP-forming), EC 6.3.5.6
   H2O + ATP + L-glutamine zwitterion + L-aspartyl-tRNA(Asn) <=> 2 H(+) + ADP + L-glutamate + Asn-tRNA(Asn) + phosphate  (intracellular)
   Genes: MPUT9231_0980 or MPUT9231_0990 or MPUT9231_1000

12. Glu-tRNA(Gln):L-glutamine amido-ligase(ADP-forming), EC 6.3.5.7
   H2O + ATP + L-glutamine zwitterion + L-glutamyl-tRNA(Glu) <=> 2 H(+) + ADP + L-glutamate + Gln-tRNA(Gln) + phosphate  (intracellular)
   Genes: MPUT9231_0980 or MPUT9231_0990 or MPUT9231_1000

13. L-Glutamate:tRNA(Gln) ligase (AMP-forming), EC 6.1.1.24
   H(+) + ATP + tRNA(Gln) + L-glutamate <=> diphosphate(3-) + AMP + L-glutamyl-tRNA(Glu)  (intracellular)
   Genes: MPUT9231_0370

14. L-glutamate:tRNA(Glu) ligase (AMP-forming), EC 6.1.1.17, 6.1.1.24
   ATP + L-glutamate + tRNA(Glu) <=> diphosphate(3-) + AMP + L-glutamyl-tRNA(Glu)  (intracellular)
   Genes: MPUT9231_0370

15. L-Serine:tRNA(Ser) ligase (AMP-forming), EC 6.1.1.11
   H(+) + diphosphate(3-) + AMP + L-seryl-tRNA(Ser) <=> ATP + L-serine + tRNA(Ser)  (intracellular)
   Genes: MPUT9231_7210

16. L-serine:tRNASec ligase (AMP-forming), EC 6.1.1.11
   H(+) + ATP + L-serine + tRNA(Sec) <=> diphosphate(3-) + AMP + L-seryl-tRNA(Sec)  (intracellular)
   Genes: MPUT9231_7210

17. L-Valine:tRNAVal ligase (AMP-forming), EC 6.1.1.9
   H(+) + diphosphate(3-) + AMP + L-valyl-tRNA(Val) <=> L-valine zwitterion + ATP + tRNA(Val)  (intracellular)
   Genes: MPUT9231_2720

18. L-Alanine:tRNA(Ala) ligase (AMP-forming), EC 6.1.1.7
   H(+) + diphosphate(3-) + AMP + Ala-tRNA(Ala) <=> ATP + L-alanine zwitterion + tRNA(Ala)  (intracellular)
   Genes: MPUT9231_0730

19. L-Lysine:tRNALys ligase (AMP-forming), EC 6.1.1.6
   H(+) + ATP + L-lysinium(1+) + MNXM95609 <=> diphosphate(3-) + AMP + L-lysyl-tRNA(Lys)  (intracellular)
   Genes: MPUT9231_6980

20. L-Leucine:tRNA(Leu) ligase (AMP-forming), EC 6.1.1.4
   H(+) + diphosphate(3-) + AMP + Leu-tRNA(Leu) <=> L-leucine zwitterion + ATP + tRNA(Leu)  (intracellular)
   Genes: MPUT9231_5690

21. L-Threonine:tRNA(Thr) ligase (AMP-forming), EC 6.1.1.3
   H(+) + diphosphate(3-) + AMP + L-threonyl-tRNA(Thr) <=> L-threonine zwitterion + ATP + tRNA(Thr)  (intracellular)
   Genes: MPUT9231_1580

22. L-Tryptophan -tRNA(Trp) ligase (AMP-forming), EC 6.1.1.2
   H(+) + diphosphate(3-) + AMP + L-tryptophyl-tRNA(Trp) <=> ATP + tRNA(Trp) + L-tryptophan zwitterion  (intracellular)
   Genes: MPUT9231_1820

23. L-Tyrosine:tRNA(Tyr) ligase (AMP-forming), EC 6.1.1.1
   H(+) + diphosphate(3-) + AMP + L-tyrosyl-tRNA(Tyr) <=> ATP + L-tyrosine zwitterion + tRNA(Tyr)  (intracellular)
   Genes: MPUT9231_5520

24. L-proline:tRNA(Pro) ligase (AMP-forming), EC 6.1.1.15
   H(+) + diphosphate(3-) + AMP + L-prolyl-tRNA(Pro) <=> L-proline + ATP + tRNA(Pro)  (intracellular)
   Genes: MPUT9231_1370

Subsystem: Aminoacyl-tRNA biosynthesis